PWY-8425 in an organism or community that the file does not name
Subsystem of SRR22360838_bin.1 (ParkinsonLab/Chicken_microbiome), a genome-scale metabolic model of an organism or community that the file does not name. It holds 9 reactions and 1 gene.

reaction | equation | compartment | EC | gene rule | PMID
rxn06038_c0: (3R)-3-Hydroxyacyl-CoA:NADP+ oxidoreductase | NADP + (R)-3-Hydroxyacyl-CoA <-> H+ + NADPH + 3-Oxoacyl-CoA | cytosol | 1.1.1.36 | k141_5185_1695_2453 | -
rxn11381_c0: 3_Hydroxybutyryl_CoA_reductase | NAD + M_3_Hydroxybutyryl_CoA <-> 2 H+ + NADH + Acetoacetyl-CoA | cytosol | 1.1.1.36 | k141_5185_1695_2453 | -
rxn01453_c0: (R)-3-Hydroxybutanoyl-CoA:NADP+ oxidoreductase | H+ + NADPH + Acetoacetyl-CoA -> NADP + (R)-3-Hydroxybutanoyl-CoA | cytosol | 1.1.1.36 | k141_5185_1695_2453 | -
rxn03861_c0: (S)-3-Hydroxybutanoyl-CoA:NADP+ oxidoreductase | 2 H+ + NADPH + Acetoacetyl-CoA -> NADP + 3-Hydroxybutanoyl-CoA | cytosol | 1.1.1.36 | k141_5185_1695_2453 | -
rxn12767_c0: (3R)-3-Hydroxyacyl-CoA:NADP+ oxidoreductase | H+ + NADPH + 3-Oxodecanoyl-CoA <-> NADP + (R)-Hydroxydecanoyl-CoA | cytosol | 1.1.1.36 | k141_5185_1695_2453 | -
rxn12768_c0: (R)-Hydroxyacyl-CoA:NADP oxidoreductase | H+ + NADPH + 3-Oxododecanoyl-CoA <-> NADP + (R)-3-Hydroxydodecanoyl-CoA | cytosol | 1.1.1.36 | k141_5185_1695_2453 | -
rxn12769_c0: (3R)-3-Hydroxyacyl-CoA:NADP+ oxidoreductase | H+ + NADPH + 3-Oxotetradecanoyl-CoA <-> NADP + (R)-3-hydroxytetradecanoyl-coa | cytosol | 1.1.1.36 | k141_5185_1695_2453 | -
rxn12770_c0: (3R)-3-Hydroxyacyl-CoA:NADP+ oxidoreductase | H+ + NADPH + 3-Oxohexanoyl-CoA <-> NADP + (R)-Hydroxyhexanoyl-CoA | cytosol | 1.1.1.36 | k141_5185_1695_2453 | -
rxn12771_c0: (3R)-3-Hydroxyacyl-CoA:NADP+ oxidoreductase | H+ + NADPH + 3-Oxooctanoyl-CoA <-> NADP + (R)-Hydroxyoctanoyl-CoA | cytosol | 1.1.1.36 | k141_5185_1695_2453 | -